# De Novo Triacylglycerol Biosynthesis TG(16:0/18:1(9Z)/18:2(9Z,12Z)) (SMP0065221, PW066231)

Organism: Mus musculus
Category: Metabolic

## Description
A triglyceride (TG, triacylglycerol, TAG, or triacylglyceride) is an ester derived from glycerol and three fatty acids. Triglycerides are the main constituents of body fat in humans and other animals, as well as vegetable fat. They are also present in the blood to enable the bidirectional transference of adipose fat and blood glucose from the liver, and are a major component of human skin oils (Wikipedia). De novo biosynthesis of triglycerides is also known as the phosphatidic acid pathway, and it is mainly associated with the liver and adipose tissue. All membrane-localized enzymes are coloured dark green in the image. First, dihydroxyacetone phosphate (or glycerone phosphate) from glycolysis is used by the cytosolic enzyme glycerol-3-phosphate dehydrogenase [NAD(+)] to synthesize sn-glycerol 3-phosphate. Second, the mitochondrial outer membrane enzyme glycerol-3-phosphate acyltransferase esterifies an acyl-group to the sn-1 position of sn-glycerol 3-phosphate to form 1-acyl-sn-glycerol 3-phosphate (lysophosphatidic acid or LPA). The next three steps are localized to the endoplasmic reticulum membrane. The enzyme 1-acyl-sn-glycerol-3-phosphate acyltransferase converts LPA into phosphatidic acid (1,2-diacyl-sn-glycerol 3-phosphate) by esterifying an acyl-group to the sn-2 position of the glycerol backbone. Next, magnesium-dependent phosphatidate phosphatase catalyzes the conversion of phosphatidic acid into diacylglycerol. Last, the enzyme diacylglycerol O-acyltransferase synthesizes triacylglycerol from diacylglycerol and a fatty acyl-CoA.

## Reactions
1. NADH + Dihydroxyacetone phosphate + Hydrogen Ion => NAD + Glycerol 3-phosphate; catalysed by Glycerol-3-phosphate dehydrogenase [NAD(+)], cytoplasmic (Gpd1)
2. Palmityl-CoA + Glycerol 3-phosphate => Coenzyme A + LPA(16:0/0:0); catalysed by Glycerol-3-phosphate acyltransferase 1, mitochondrial (Gpam)
3. Transport: LPA(16:0/0:0) [Mitochondrial Outer Membrane] => LPA(16:0/0:0) [Endoplasmic Reticulum Membrane]
4. Oleoyl-CoA + LPA(16:0/0:0) => Coenzyme A + PA(16:0/18:1(9Z)); catalysed by 1-acyl-sn-glycerol-3-phosphate acyltransferase beta (Agpat2)
5. PA(16:0/18:1(9Z)) + Water => DG(16:0/18:1(9Z)/0:0) + Phosphate; catalysed by Phosphatidate phosphatase LPIN1 (Lpin1)
6. Linoleoyl-CoA + DG(16:0/18:1(9Z)/0:0) => Coenzyme A + TG(16:0/18:1(9Z)/18:2(9Z,12Z))[iso6]; catalysed by Diacylglycerol O-acyltransferase 1 (Dgat1)

## Linked pathways
Glycolysis via Dihydroxyacetone phosphate

## Proteins
Diacylglycerol O-acyltransferase 1 (Dgat1, Q9Z2A7); Glycerol-3-phosphate acyltransferase 1, mitochondrial (Gpam, Q61586); Phosphatidate phosphatase LPIN1 (Lpin1, Q91ZP3); 1-acyl-sn-glycerol-3-phosphate acyltransferase beta (Agpat2, Q8K3K7); Glycerol-3-phosphate dehydrogenase [NAD(+)], cytoplasmic (Gpd1, P13707)

## Metabolites
Coenzyme A; DG(16:0/18:1(9Z)/0:0); Dihydroxyacetone phosphate; Glycerol 3-phosphate; Hydrogen Ion; LPA(16:0/0:0); Linoleoyl-CoA; NAD; NADH; Oleoyl-CoA; PA(16:0/18:1(9Z)); Palmityl-CoA; Phosphate; TG(16:0/18:1(9Z)/18:2(9Z,12Z))[iso6]; Water